Lactobacillus plantarum strain K36 (Tjmoutinho/Lactobacillus): Alanine, aspartate and glutamate metabolism
Organism: Lactiplantibacillus plantarum
14 reactions and 20 genes.
The model file names no subsystems; reactions are grouped by the subsystem or pathway that their identifiers have in BiGG, VMH, KEGG or MetaCyc, so a group may be only a fragment of its pathway.

1. Succinate-semialdehyde:NADP+ oxidoreductase, EC 1.2.1.16, 1.2.1.79
   H2O + NADP + 4-Oxobutanoate -> NADPH + Succinate + 2 H+  (cytosol)
   Genes: 1590_._350_._peg_._1857

2. N-Acetyl-L-aspartate amidohydrolase, EC 3.5.1.15
   H2O + N-Acetyl-L-aspartate <-> Acetate + L-Aspartate  (cytosol)
   Genes: 1590_._350_._peg_._2320

3. L-aspartate:L-glutamine amido-ligase (AMP-forming), EC 6.3.5.4
   H2O + ATP + L-Aspartate + L-Glutamine -> PPi + AMP + L-Glutamate + 2 H+ + L-Asparagine  (cytosol)
   Genes: 1590_._350_._peg_._1851 or 1590_._350_._peg_._949

4. L-Glutamate:ammonia ligase (ADP-forming), EC 6.3.1.2
   ATP + NH3 + L-Glutamate -> ADP + Phosphate + L-Glutamine + H+  (cytosol)
   Genes: 1590_._350_._peg_._1318

5. L-Glutamate:NADP+ oxidoreductase (deaminating), EC 1.4.1.3, 1.4.1.4
   H2O + NADP + L-Glutamate <-> NADPH + NH3 + 2-Oxoglutarate + H+  (cytosol)
   Genes: 1590_._350_._peg_._2975

6. L-Aspartate:2-oxoglutarate aminotransferase, EC 2.6.1.1
   2-Oxoglutarate + L-Aspartate <-> L-Glutamate + Oxaloacetate  (cytosol)
   Genes: 1590_._350_._peg_._1194 or 1590_._350_._peg_._1196 or 1590_._350_._peg_._1526 or 1590_._350_._peg_._2372 or 1590_._350_._peg_._2373 or 1590_._350_._peg_._3088 or 1590_._350_._peg_._853

7. L-glutamate 1-carboxy-lyase (4-aminobutanoate-forming), EC 4.1.1.15
   L-Glutamate + H+ -> CO2 + GABA  (cytosol)
   Genes: 1590_._350_._peg_._2818

8. L-Asparagine amidohydrolase, EC 3.5.1.1, 3.5.1.38
   H2O + L-Asparagine -> NH3 + L-Aspartate  (cytosol)
   Genes: 1590_._350_._peg_._2417

9. L-Aspartate:ammonia ligase (AMP-forming), EC 6.3.1.1, 6.3.5.4
   ATP + NH3 + L-Aspartate -> PPi + AMP + 2 H+ + L-Asparagine  (cytosol)
   Genes: 1590_._350_._peg_._929

10. L-Citrulline:L-aspartate ligase (AMP-forming), EC 6.3.4.5
   ATP + L-Aspartate + Citrulline <-> PPi + AMP + 2 H+ + L-Argininosuccinate  (cytosol)
   Genes: 1590_._350_._peg_._766

11. 2-(Nomega-L-arginino)succinate arginine-lyase (fumarate-forming), EC 4.3.2.1
   L-Argininosuccinate <-> L-Arginine + Fumarate  (cytosol)
   Genes: 1590_._350_._peg_._767

12. L-Aspartate ammonia-lyase, EC 3.5.1.38, 4.3.1.1
   L-Aspartate <-> NH3 + Fumarate  (cytosol)
   Genes: 1590_._350_._peg_._1630

13. Succinate-semialdehyde:NAD+ oxidoreductase, EC 1.2.1.16, 1.2.1.24
   H2O + NAD + 4-Oxobutanoate -> NADH + Succinate + 2 H+  (cytosol)
   Genes: 1590_._350_._peg_._1857

14. Carbon-dioxide:ammonia ligase (ADP-forming,carbamate-phosphorylating), EC 6.3.4.16, 6.3.4.16-
   H2O + 2 ATP + CO2 + NH3 <-> 2 ADP + Phosphate + 3 H+ + Carbamoylphosphate  (cytosol)
   Genes: 1590_._350_._peg_._489

Genes: 1590_._350_._peg_._1857, 1590_._350_._peg_._1851, 1590_._350_._peg_._949, 1590_._350_._peg_._767, 1590_._350_._peg_._2320, 1590_._350_._peg_._929, 1590_._350_._peg_._1318, 1590_._350_._peg_._489, 1590_._350_._peg_._2975, 1590_._350_._peg_._1194, 1590_._350_._peg_._1196, 1590_._350_._peg_._1526, 1590_._350_._peg_._2372, 1590_._350_._peg_._2373, 1590_._350_._peg_._3088, 1590_._350_._peg_._853, 1590_._350_._peg_._2818, 1590_._350_._peg_._766, 1590_._350_._peg_._2417, 1590_._350_._peg_._1630